One subsystem of KBase model GCF_000017685.1, a genome-scale metabolic model of Leptospira biflexa serovar Patoc strain 'Patoc 1 (Paris)': 9 reactions and 10 genes.
The model file names no subsystems; reactions are grouped by the subsystem or pathway that their identifiers have in BiGG, VMH, KEGG or MetaCyc, so a group may be only a fragment of its pathway.

1. (S)-2-Aceto-2-hydroxybutanoate:NADP+ oxidoreductase (isomerizing), EC 1.1.1.86, 5.4.99.3
   2-Aceto-2-hydroxybutanoate <-> (R)-3-Hydroxy-3-methyl-2-oxopentanoate  (cytosol)
   Genes: LEPBI_RS03490

2. (R)-2,3-Dihydroxy-3-methylpentanoate:NADP+ oxidoreductase (isomerizing), EC 1.1.1.86
   NADP + 2,3-Dihydroxy-3-methylvalerate <-> NADPH + H+ + (R)-3-Hydroxy-3-methyl-2-oxopentanoate  (cytosol)
   Genes: LEPBI_RS03490

3. L-Valine:pyruvate aminotransferase, EC 2.6.1.66
   Pyruvate + L-Valine <-> L-Alanine + 3-Methyl-2-oxobutanoate  (cytosol)
   Genes: LEPBI_RS03420

4. acetyl-CoA:3-methyl-2-oxobutanoate C-acetyltransferase (thioester-hydrolysing, carboxymethyl-forming), EC 2.3.3.13, 4.1.3.12
   H2O + Acetyl-CoA + 3-Methyl-2-oxobutanoate -> CoA + H+ + 2-Isopropylmalate  (cytosol)
   Genes: LEPBI_RS05430 and LEPBI_RS09120

5. 2-Isopropylmalate hydro-lyase, EC 4.2.1.33
   2-Isopropylmalate <-> H2O + 2-Isopropylmaleate  (cytosol)
   Genes: (LEPBI_RS08030 and LEPBI_RS06025) or (LEPBI_RS08025 and LEPBI_RS06020) or (LEPBI_RS08025 and LEPBI_RS08030 and LEPBI_RS06020 and LEPBI_RS06025)

6. 3-Isopropylmalate hydro-lyase, EC 4.2.1.33
   3-Isopropylmalate <-> H2O + 2-Isopropylmaleate  (cytosol)
   Genes: (LEPBI_RS08030 and LEPBI_RS06025) or (LEPBI_RS08025 and LEPBI_RS06020) or (LEPBI_RS08025 and LEPBI_RS08030 and LEPBI_RS06020 and LEPBI_RS06025)

7. 3-Isopropylmalate:NAD+ oxidoreductase, EC 1.1.1.85
   NAD + 3-Isopropylmalate <-> NADH + H+ + 2-isopropyl-3-oxosuccinate  (cytosol)
   Genes: LEPBI_RS11455

8. (R)-2,3-Dihydroxy-3-methylpentanoate hydro-lyase, EC 4.2.1.9
   2,3-Dihydroxy-3-methylvalerate -> H2O + 3MOP  (cytosol)
   Genes: LEPBI_RS16425

9. (R)-2,3-Dihydroxy-3-methylbutanoate:NADP+ oxidoreductase (isomerizing), EC 1.1.1.86
   NADP + 2,3-Dihydroxy-isovalerate <-> NADPH + H+ + 2-Oxo-3-hydroxyisovalerate  (cytosol)
   Genes: LEPBI_RS03490

Subsystem: Valine, leucine and isoleucine biosynthesis